Phosphatidylethanolamine Biosynthesis PE(18:2(9Z,12Z)/20:3(5Z,8Z,11Z)) (SMP0015302, PW016174)

Organism: Homo sapiens
Category: Metabolite Pathway / Metabolic

Summary:
Phosphatidylethanolamines (PE) are a class of phospholipids that incorporate a phosphoric acid headgroup into a diacylglycerol backbone. They are the second most abundant phospholipid in eukaryotic cell membranes, and contrary to phosphatidylcholine, it is concentrated with phosphatidylserine in the cell membrane's inner leaflet. In Homo sapiens, there exist two phosphatidylethanolamine biosynthesis pathways. In the visualization, all enzymes that are dark green in colour are membrane-localized. The first pathway synthesizes phosphatidylethanolamine from ethanolamine via the Kennedy pathway. First, the cytosol-localized enzyme choline/ethanolamine kinase catalyzes the conversion of choline into phosphocholine. Second, choline-phosphate cytidylyltransferase, localized to the endoplasmic reticulum membrane, catalyzes the conversion of phosphocholine to CDP-choline. Last, choline/ethanolaminephosphotransferase catalyzes phosphatidylcholine biosynthesis from CDP-choline. It requires either magnesium or manganese ions as cofactors. Phosphatidylethanolamine is also synthesized from phosphatidylserine at the mitochondrial inner membrane by phosphatidylserine decarboxylase. Phosphatidylserine, itself, is synthesized using a base-exchange reaction with phosphatidylcholine. This reaction is catalyzed by phosphatidylserine synthase which is located in the endoplasmic reticulum membrane.

Steps:
1. PC(18:2(9Z,12Z)/20:3(5Z,8Z,11Z)) + L-Serine => Choline + PS(18:2(9Z,12Z)/20:3(5Z,8Z,11Z)); catalysed by Phosphatidylserine synthase 1 (PTDSS1); EC 2.7.8.-
2. PS(18:2(9Z,12Z)/20:3(5Z,8Z,11Z)) => PE(18:2(9Z,12Z)/20:3(5Z,8Z,11Z)) + Carbon dioxide; catalysed by Phosphatidylserine decarboxylase proenzyme (PISD)
3. Ethanolamine + Adenosine triphosphate => Adenosine diphosphate + Hydrogen Ion + O-Phosphoethanolamine; catalysed by Choline kinase alpha (CHKA); EC 2.7.1.82
4. Cytidine triphosphate + O-Phosphoethanolamine => CDP-Ethanolamine + Pyrophosphate; catalysed by Ethanolamine-phosphate cytidylyltransferase (PCYT2); EC 2.7.7.14
5. CDP-Ethanolamine + DG(18:2(9Z,12Z)/20:3(5Z,8Z,11Z)/0:0) => Cytidine monophosphate + PE(18:2(9Z,12Z)/20:3(5Z,8Z,11Z)); catalysed by Choline/ethanolaminephosphotransferase 1 (CEPT1)

Linked pathways:
Phosphatidylcholine Biosynthesis via PC(18:2(9Z,12Z)/20:3(5Z,8Z,11Z))

Proteins:
Phosphatidylserine synthase 1 (PTDSS1, P48651); Phosphatidylserine decarboxylase proenzyme (PISD, Q9UG56); Ethanolamine-phosphate cytidylyltransferase (PCYT2, Q99447); Choline/ethanolaminephosphotransferase 1 (CEPT1, Q9Y6K0); Choline kinase alpha (CHKA, P35790)

Metabolites:
Adenosine diphosphate; Adenosine triphosphate; CDP-Ethanolamine; Carbon dioxide; Choline; Cytidine monophosphate; Cytidine triphosphate; DG(18:2(9Z,12Z)/20:3(5Z,8Z,11Z)/0:0); Ethanolamine; Hydrogen Ion; L-Serine; O-Phosphoethanolamine; PC(18:2(9Z,12Z)/20:3(5Z,8Z,11Z)); PE(18:2(9Z,12Z)/20:3(5Z,8Z,11Z)); PS(18:2(9Z,12Z)/20:3(5Z,8Z,11Z)); Pyrophosphate

References:
PMID 22791820, PMID 10893425, PMID 19915674, PMID 1618328, PMID 16554811, PMID 15489334, PMID 9083101, PMID 14702039